Pathway: Monobactam biosynthesis - Acinetobacter baumannii BJAB0715
KEGG pathway abab00261
Organism: Acinetobacter baumannii BJAB0715 (Prokaryotes > Bacteria > other Gammaproteobacteria > Acinetobacter)
Genes are placed on KEGG's reference pathway by orthology. The organism may not use every step.
Class: Metabolism > Biosynthesis of other secondary metabolites

[Reactions]
  L-Aspartate => 4-Phospho-L-aspartate. ATP + L-Aspartate <=> ADP + 4-Phospho-L-aspartate (R00480, EC 2.7.2.4). Catalysed by aspartate kinase: BJAB0715_01334.
  Sulfate => Adenylyl sulfate. ATP + Sulfate <=> Diphosphate + Adenylyl sulfate (R00529, EC 2.7.7.4). Catalysed by sulfate adenylyltransferase subunit 1: BJAB0715_01115; sulfate adenylyltransferase subunit 2: BJAB0715_01114.
  Pyruvate + L-Aspartate 4-semialdehyde => (2S,4S)-4-Hydroxy-2,3,4,5-tetrahydrodipicolinate. L-Aspartate 4-semialdehyde + Pyruvate <=> (2S,4S)-4-Hydroxy-2,3,4,5-tetrahydrodipicolinate + H2O (R10147, EC 4.3.3.7). Catalysed by 4-hydroxy-tetrahydrodipicolinate synthase: BJAB0715_00250, BJAB0715_01023, BJAB0715_03807.
  (2S,4S)-4-Hydroxy-2,3,4,5-tetrahydrodipicolinate => 2,3,4,5-Tetrahydrodipicolinate. 2,3,4,5-Tetrahydrodipicolinate + NAD+ + H2O <=> (2S,4S)-4-Hydroxy-2,3,4,5-tetrahydrodipicolinate + NADH + H+ (R04198, EC 1.17.1.8). Catalysed by 4-hydroxy-tetrahydrodipicolinate reductase: BJAB0715_03829.
  (2S,4S)-4-Hydroxy-2,3,4,5-tetrahydrodipicolinate => 2,3,4,5-Tetrahydrodipicolinate. 2,3,4,5-Tetrahydrodipicolinate + NADP+ + H2O <=> (2S,4S)-4-Hydroxy-2,3,4,5-tetrahydrodipicolinate + NADPH + H+ (R04199, EC 1.17.1.8). Catalysed by 4-hydroxy-tetrahydrodipicolinate reductase: BJAB0715_03829.

[Other genes on the map]
  BJAB0715_00466: Aspartate-semialdehyde dehydrogenase [K00133; EC 1.2.1.11]
